One subsystem of filtered-Reactions.tbl (DriesClose/Validation-PaRMMoSaHN), a genome-scale metabolic model of an organism or community that the file does not name: 23 reactions and 6 genes.

1. Tetradecanoyl-[acyl-carrier protein]:malonyl-[acyl-carrier-protein] C-acyltransferase (decarboxylating), EC 2.3.1.179, 2.3.1.41
   H+ + Myristoyl-ACP + Malonyl-acyl-carrierprotein- => CO2 + 3-oxohexadecanoyl-acp + ACP  (cytosol)
   Genes: BCPNCO_10345 or BCPNCO_18235 or BCPNCO_18245 or BCPNCO_18260 or BCPNCO_19560

2. butyryl-[acyl-carrier protein]:malonyl-[acyl-carrier-protein] C-acyltransferase (decarboxylating), EC 2.3.1.179, 2.3.1.41
   H+ + Butyryl-ACP + Malonyl-acyl-carrierprotein- => CO2 + 3-Oxohexanoyl-[acp] + ACP  (cytosol)
   Genes: BCPNCO_10345 or BCPNCO_18235 or BCPNCO_18245 or BCPNCO_18260 or BCPNCO_19560

3. Decanoyl-[acyl-carrier protein]:malonyl-[acyl-carrier-protein] C-acyltransferase (decarboxylating), EC 2.3.1.179, 2.3.1.41
   H+ + Decanoyl-ACP + Malonyl-acyl-carrierprotein- => CO2 + 3-oxododecanoyl-acp + ACP  (cytosol)
   Genes: BCPNCO_10345 or BCPNCO_18235 or BCPNCO_18245 or BCPNCO_18260 or BCPNCO_19560

4. Octanoyl-[acyl-carrier protein]:malonyl-CoA C-acyltransferase(decarboxylating, oxoacyl- and enoyl-reducing and thioester-hydrolysing), EC 2.3.1.86, 2.3.1.85
   H+ + NADPH + (2E)-Octenoyl-[acp] => NADP + Octanoyl-ACP  (cytosol)
   Genes: BCPNCO_18245 or BCPNCO_18250

5. Octanoyl-[acyl-carrier protein]:malonyl-[acyl-carrier-protein] C-acyltransferase (decarboxylating), EC 2.3.1.179, 2.3.1.41
   H+ + Octanoyl-ACP + Malonyl-acyl-carrierprotein- => CO2 + 3-oxodecanoyl-acp + ACP  (cytosol)
   Genes: BCPNCO_10345 or BCPNCO_18235 or BCPNCO_18245 or BCPNCO_18260 or BCPNCO_19560

6. Dodecanoyl-[acyl-carrier protein]: malonyl-CoA C-acyltransferase(decarboxylating, oxoacyl- and enoyl-reducing and thioester-hydrolysing), EC 2.3.1.86, 2.3.1.85
   H+ + NADPH + (2E)-Dodecenoyl-[acp] => NADP + Dodecanoyl-ACP  (cytosol)
   Genes: BCPNCO_18245 or BCPNCO_18250

7. dodecanoyl-[acyl-carrier-protein]:malonyl-[acyl-carrier-protein] C-acyltransferase (decarboxylating), EC 2.3.1.179, 2.3.1.41
   H+ + Dodecanoyl-ACP + Malonyl-acyl-carrierprotein- => CO2 + 3-oxotetradecanoyl-acp + ACP  (cytosol)
   Genes: BCPNCO_10345 or BCPNCO_18235 or BCPNCO_18245 or BCPNCO_18260 or BCPNCO_19560

8. Hexanoyl-[acyl-carrier protein]:oxoacyl- and enoyl-reducing and thioester-hydrolysing), EC 2.3.1.86, 2.3.1.85
   H+ + NADPH + (2E)-Hexenoyl-[acp] => NADP + Hexanoyl-ACP  (cytosol)
   Genes: BCPNCO_18245 or BCPNCO_18250

9. hexanoyl-[acyl-carrier protein]:malonyl-[acyl-carrier-protein] C-acyltransferase (decarboxylating), EC 2.3.1.179, 2.3.1.41
   H+ + Hexanoyl-ACP + Malonyl-acyl-carrierprotein- => CO2 + 3-oxooctanoyl-acp + ACP  (cytosol)
   Genes: BCPNCO_10345 or BCPNCO_18235 or BCPNCO_18245 or BCPNCO_18260 or BCPNCO_19560

10. Acyl-[acyl-carrier protein]:NADP+ oxidoreductase (A-specific), EC 1.3.1.10, 1.3.1.104, 1.3.1.39
   H+ + NADPH + trans-2,3-Dehydroacyl-[acyl-carrier protein] => NADP + Acyl-[acyl-carrier protein]  (cytosol)
   Genes: BCPNCO_18250

11. 3-oxoacyl-[acyl-carrier-protein] synthase (n-C12:1), EC 2.3.1.179, 2.3.1.41
   H+ + Malonyl-acyl-carrierprotein- + cis-dec-3-enoyl-[acyl-carrier protein] => CO2 + ACP + 3-oxo-cis-dodec-5-enoyl-[acyl-carrier protein]  (cytosol)
   Genes: BCPNCO_10345 or BCPNCO_18235 or BCPNCO_19560

12. 3-oxoacyl-[acyl-carrier-protein] synthase (n-C14:1), EC 2.3.1.179, 2.3.1.41
   H+ + Malonyl-acyl-carrierprotein- + cis-dodec-5-enoyl-[acyl-carrier protein] => CO2 + ACP + 3-oxo-cis-myristol-7-eoyl-[acyl-carrier protein]  (cytosol)
   Genes: BCPNCO_10345 or BCPNCO_18235 or BCPNCO_19560

13. 3-oxoacyl-[acyl-carrier-protein] synthase (n-C16:1), EC 2.3.1.179, 2.3.1.41
   H+ + Malonyl-acyl-carrierprotein- + Tetradecenoyl-ACP => CO2 + ACP + 3-oxo-cis-palm-9-eoyl-[acyl-carrier protein]  (cytosol)
   Genes: BCPNCO_10345 or BCPNCO_18235 or BCPNCO_19560

14. 3-oxoacyl-[acyl-carrier-protein] synthase (n-C18:1), EC 2.3.1.179, 2.3.1.41
   H+ + Malonyl-acyl-carrierprotein- + Hexadecenoyl-ACP => CO2 + ACP + 3-oxo-cis-vacc-11-enoyl-[acyl-carrier protein]  (cytosol)
   Genes: BCPNCO_10345 or BCPNCO_18235 or BCPNCO_19560

15. trans hexadecenoyl-[acp] reductase (NADPH, B-specific), EC 1.3.1.10, 1.3.1.104, 1.3.1.39
   H+ + NADPH + (2E)-Hexadecenoyl-[acp] <=> NADP + Palmitoyl-ACP  (cytosol)
   Genes: BCPNCO_18250

16. 3-oxoacyl-[acyl-carrier-protein] synthase (n-C18:0), EC 2.3.1.179, 2.3.1.41
   H+ + Malonyl-acyl-carrierprotein- + Palmitoyl-ACP => CO2 + ACP + 3-Oxooctadecanoyl-[acyl-carrier protein]  (cytosol)
   Genes: BCPNCO_10345 or BCPNCO_18235 or BCPNCO_19560

17. b-ketoacyl synthetase (Iso-C14:0), EC 2.3.1.179, 2.3.1.41
   12 H+ + 8 NADPH + 4 Malonyl-acyl-carrierprotein- + Iso-C6:0 ACP => 4 H2O + 4 CO2 + 8 NADP + 4 ACP + Iso-C14:0 ACP  (cytosol)
   Genes: BCPNCO_10345 or BCPNCO_18235 or BCPNCO_19560

18. b-ketoacyl synthetase (Iso-C15:0), EC 2.3.1.179, 2.3.1.41
   12 H+ + 8 NADPH + 4 Malonyl-acyl-carrierprotein- + Iso-C7:0 ACP => 4 H2O + 4 CO2 + 8 NADP + 4 ACP + iso-C15:0 ACP  (cytosol)
   Genes: BCPNCO_10345 or BCPNCO_18235 or BCPNCO_19560

19. b-ketoacyl synthetase (C15:0), EC 2.3.1.179, 2.3.1.41
   15 H+ + 10 NADPH + 5 Malonyl-acyl-carrierprotein- + Fatty Acid (n-C5:0 ACP) => 5 H2O + 5 CO2 + 10 NADP + 5 ACP + pentadecanoyl-ACP (n-C15:0ACP)  (cytosol)
   Genes: BCPNCO_10345 or BCPNCO_18235 or BCPNCO_19560

20. b-ketoacyl synthetase (Iso-C16:0), EC 2.3.1.179, 2.3.1.41
   15 H+ + 10 NADPH + 5 Malonyl-acyl-carrierprotein- + Iso-C6:0 ACP => 5 H2O + 5 CO2 + 10 NADP + 5 ACP + Iso-C16:0 ACP  (cytosol)
   Genes: BCPNCO_10345 or BCPNCO_18235 or BCPNCO_19560

21. b-ketoacyl synthetase (C17:0), EC 2.3.1.179, 2.3.1.41
   18 H+ + 12 NADPH + 6 Malonyl-acyl-carrierprotein- + Fatty Acid (n-C5:0 ACP) => 6 H2O + 6 CO2 + 12 NADP + 6 ACP + heptadecanoyl-ACP (n-C17:0ACP)  (cytosol)
   Genes: BCPNCO_10345 or BCPNCO_18235 or BCPNCO_19560

22. MALONYL-ACPDECARBOX-RXN, EC 2.3.1.179, 2.3.1.41
   H+ + Malonyl-acyl-carrierprotein- => CO2 + Acetyl-ACP  (cytosol)
   Genes: BCPNCO_10345 or BCPNCO_18235 or BCPNCO_19560

23. Acyl-[acyl-carrier-protein]:malonyl-[acyl-carrier-protein] C-acyltransferase (decarboxylating), EC 2.3.1.179, 2.3.1.41
   H+ + Malonyl-acyl-carrierprotein- + Acetyl-ACP => CO2 + Acetoacetyl-ACP + ACP  (cytosol)
   Genes: BCPNCO_10345 or BCPNCO_18235 or BCPNCO_18245 or BCPNCO_18260 or BCPNCO_19560

Subsystem: octanoyl-[acyl-carrier protein] biosynthesis (mitochondria, yeast)